AGORA2 Streptococcus oralis ATCC 35037: Vitamin B2 metabolism
Organism: Streptococcus oralis ATCC 35037
6 reactions and 12 genes.

1. Ferroxidase (FERO), EC 1.16.3.1
   4 Fe2+ + 4 H+ + O2 -> 4 Fe3+ + 2 H2O  (cytosol)
   Genes: HMPREF8579_RS03575

2. GTP diphosphokinase (GTPDPK), EC 2.7.6.5
   ATP + GTP -> AMP + Guanosine 3-diphosphate 5-triphosphate + H+  (cytosol)
   Genes: HMPREF8579_RS03280 or (yjbM or EL140_RS02175 or HMPREF8579_RS06125 or HMPREF8579_RS06705 or EL140_RS05745)

3. 5-Nucleotidase (dTMP) (NTD5_a), EC 3.1.3.35, 3.1.3.5, 3.1.3.89
   H2O + NMN -> phosphate + N-Ribosylnicotinamide  (cytosol)
   Genes: HMPREF8579_RS10035

4. Riboflavin Kinase (RBFK), EC 2.7.1.26
   ATP + Riboflavin -> ADP + FMN + H+  (cytosol)
   Genes: 655813.4.1401_17_19.peg

5. FMN Adenylyltransferase (FMNAT), EC 2.7.7.2
   ATP + FMN + H+ -> FAD + Diphosphate  (cytosol)
   Genes: 655813.4.1401_17_19.peg

6. FMN reductase (FMNRx), EC 1.5.1.29
   FMN + H+ + NADH -> Reduced FMN + NAD+  (cytosol)
   Genes: EL140_RS03080 or EL140_RS06700 or EL140_RS03085